E_limosum (behzadk/ParaGEM): Starch and sucrose metabolism
Organism: an organism or community that the file does not name
4 reactions and 3 genes.
The model file names no subsystems; reactions are grouped by the subsystem or pathway that their identifiers have in BiGG, VMH, KEGG or MetaCyc, so a group may be only a fragment of its pathway.

- H2O + Cellobiose -> 2 D-Glucose in the cytosol. Beta-glucosidase (EC 3.2.1.74), encoded by DSM20543_00252.
- H2O + Alpha,alpha'-Trehalose 6-phosphate -> D-Fructose + D-Glucose 6-phosphate in the cytosol. Beta-fructofuranosidase, encoded by DSM20543_01850.
- H2O + Maltose 6'-phosphate -> D-Glucose 6-phosphate + D-Glucose in the cytosol. Maltose 6  phosphate glucosidase (EC 3.2.1.122), encoded by DSM20543_01850.
- H2O + Maltose -> 2 D-Glucose in the cytosol. Alpha glucosidase (EC 3.2.1.20), encoded by DSM20543_03288.

Genes: DSM20543_00252, DSM20543_01850, DSM20543_03288